Vitamin B12 metabolism in Bifidobacterium longum subsp longum 2 2B
Subsystem of AGORA2 Bifidobacterium longum subsp longum 2 2B, a genome-scale metabolic model of Bifidobacterium longum subsp longum 2 2B, version 2.01. It holds 16 reactions and 1 gene.

1. Cobinamide adenyltransferase (CBIAT), EC 2.5.1.17
   ATP + Cobinamide + H+ <=> Adenosyl cobinamide + triphosphate(5-)  (cytosol)

2. Adenosyl cobinamide kinase (ADOCBIK), EC 2.7.1.156
   Adenosyl cobinamide + ATP => Adenosyl cobinamide phosphate + ADP + H+  (cytosol)
   Genes: HMPREF1315_RS06735

3. Adenosyl cobinamide phosphate guanyltransferase (ACBIPGT), EC 2.7.1.156
   Adenosyl cobinamide phosphate + GTP + H+ => Adenosine-GDP-cobinamide + Diphosphate  (cytosol)

4. Adenosylcobalamin 5-phosphate synthase (ADOCBLS), EC 3.1.3.73
   Adenosine-GDP-cobinamide + N1-(alpha-D-ribosyl)-5,6-dimethylbenzimidazole => Adenosylcobalamin + GMP + H+  (cytosol)

5. cob(I)alamin adenosyltransferase (CBLAT), EC 2.5.1.17
   ATP + Cob(I)alamin + H+ <=> Adenosylcobalamin + triphosphate(5-)  (cytosol)

6. Adenosyl cobinamide kinase (GTP) (ADOCBIK2), EC 2.7.1.156
   Adenosyl cobinamide + GTP => Adenosyl cobinamide phosphate + GDP + H+  (cytosol)
   Genes: HMPREF1315_RS06735

7. precorrin-4 C11-methyltransferase (CPC4MT), EC 2.1.1.133
   S-Adenosyl-L-methionine + cobalt-precorrin 4 => S-Adenosyl-L-homocysteine + cobalt-precorrin 5 + H+  (cytosol)

8. precorrin-5 C1-methyltransferase (CPC5MT), EC 2.1.1.-
   S-Adenosyl-L-methionine + cobalt-precorrin 5 + H2O => Acetaldehyde + S-Adenosyl-L-homocysteine + cobalt-precorrin 6 + H+  (cytosol)

9. Oxygen Independent coproporphyrinogen-III oxidase (CPPPGO2), EC 1.3.99.22
   2 S-Adenosyl-L-methionine + Coproporphyrinogen III => 2 CO2 + 2 5-Deoxyadenosine + 2 L-methionine + Protoporphyrinogen IX  (cytosol)

10. protoporphyrinogen oxidase (anaerobic) (PPPGO3), EC 1.3.3.4
   3 Fumarate + Protoporphyrinogen IX => Protoporphyrin + 3 Succinate  (cytosol)

11. cob(II)yrinic acid a,c-diamide reductase (CYRDAR), EC 1.16.8.1
   2 Cob(II)yrinate a,c diamide + NADH => 2 Cob(I)yrinate a,c diamide + H+ + NAD+  (cytosol)

12. L threonine kinase (LTHRK), EC 2.7.1.177
   ATP + L-threonine => ADP + H+ + L-Threonine O-3-phosphate  (cytosol)

13. alpha-ribazole 5-phosphate phosphatase (RZ5PP), EC 3.1.3.-
   N1-(5-Phospho-alpha-D-ribosyl)-5,6-dimethylbenzimidazole + H2O => phosphate + N1-(alpha-D-ribosyl)-5,6-dimethylbenzimidazole  (cytosol)

14. uroporphyrinogen methyltransferase (UPP3MT), EC 2.1.1.107
   2 S-Adenosyl-L-methionine + Uroporphyrinogen III => 2 S-Adenosyl-L-homocysteine + dihydrosirohydrochlorin + H+  (cytosol)

15. sirohydrochlorin dehydrogenase (NAD) (SHCHD2), EC 1.3.1.76, 2.1.1.107
   dihydrosirohydrochlorin + NAD+ => H+ + NADH + sirohydrochlorin  (cytosol)

16. sirohydrochlorin ferrochelatase (SHCHF), EC 2.1.1.107, 1.3.1.76, 4.99.1.4
   Fe2+ + sirohydrochlorin => 3 H+ + Siroheme  (cytosol)